EMBL GEMs Selenomonas ruminantium AB3002: Alternate Carbon Metabolism
Organism: Selenomonas ruminantium AB3002
76 reactions and 71 genes.
The model file names no subsystems; reactions are grouped by the subsystem or pathway that their identifiers have in BiGG, VMH, KEGG or MetaCyc, so a group may be only a fragment of its pathway.

1. S-Propane-1,2-diol facilitated transport (12PPDt)
   (S)-Propane-1,2-diol [extracellular space] <-> (S)-Propane-1,2-diol [cytosol]

2. 2hh24dd hydratase (2HH24DDH1)
   H2O + 2-Hydroxyhepta-2-4-dienedioate -> 2,4-Dihydroxyhept-2-enedioate  (cytosol)
   Genes: WP_029541114.1

3. 2,4-dihydroxyhept-2-ene-1,7-dioic acid aldolase (DHEDAA), EC 4.1.2.52
   2,4-Dihydroxyhept-2-enedioate -> Pyruvate + Succinic semialdehyde  (cytosol)
   Genes: WP_029545428.1

4. 5-dehydro-D-gluconate reductase (5DGLCNR), EC 1.1.1.69
   5-Dehydro-D-gluconate + H+ + Nicotinamide adenine dinucleotide phosphate - reduced <-> D-Gluconate + Nicotinamide adenine dinucleotide phosphate  (cytosol)
   Genes: WP_029542798.1

5. Gluconokinase (GNK), EC 2.7.1.12
   ATP + D-Gluconate -> 6-Phospho-D-gluconate + ADP + H+  (cytosol)
   Genes: WP_029542784.1

6. Arabinose-5-phosphate isomerase (A5PISO), EC 5.3.1.13
   D-Ribulose 5-phosphate <-> D-Arabinose 5-phosphate  (cytosol)
   Genes: WP_037377077.1

7. Arbutin 6-phosphate glucohydrolase (AB6PGH), EC 3.2.1.86
   Arbutin 6-phosphate + H2O -> D-Glucose 6-phosphate + Hydroquinone  (cytosol)
   Genes: WP_029541767.1

8. Phosphoglucomutase (PGMT), EC 5.4.2.5
   D-Glucose 1-phosphate <-> D-Glucose 6-phosphate  (cytosol)
   Genes: WP_029540926.1 or WP_029541427.1 or WP_029545220.1 or WP_037377230.1

9. Alpha,alpha-trehalose-phosphate synthase (UDP-forming) (TRE6PS), EC 2.4.1.15
   D-Glucose 6-phosphate + UDPglucose -> H+ + Alpha,alpha'-Trehalose 6-phosphate + UDP  (cytosol)

10. Trehalose-6-phosphate hydrolase (TRE6PH), EC 3.2.1.93
   H2O + Alpha,alpha'-Trehalose 6-phosphate -> D-Glucose 6-phosphate + D-Glucose  (cytosol)
   Genes: WP_029543643.1

11. N-acetylmuramate 6-phosphate hydrolase (ACM6PH), EC 4.2.1.126
   N-acetylmuramate 6-phosphate + H2O -> N-Acetyl-D-glucosamine 6-phosphate + D-Lactate  (cytosol)
   Genes: WP_029540805.1

12. N-acetylglucosamine-6-phosphate deacetylase (AGDC), EC 3.5.1.25
   N-Acetyl-D-glucosamine 6-phosphate + H2O -> Acetate + D-Glucosamine 6-phosphate  (cytosol)
   Genes: WP_029546045.1

13. Glucosamine-6-phosphate deaminase (G6PDA), EC 3.5.99.6
   D-Glucosamine 6-phosphate + H2O -> D-Fructose 6-phosphate + Ammonium  (cytosol)
   Genes: WP_029543989.1

14. D-fructose 6-phosphate phosphatase (F6PP)
   D-Fructose 6-phosphate + H2O -> D-Fructose + Phosphate  (cytosol)
   Genes: WP_029541052.1

15. Hexokinase (D-fructose:ATP) (HEX7), EC 2.7.1.4
   ATP + D-Fructose -> ADP + D-Fructose 6-phosphate + H+  (cytosol)
   Genes: WP_029540969.1

16. Mannitol-1-phosphate 5-dehydrogenase (M1PD), EC 1.1.1.17
   D-Mannitol 1-phosphate + Nicotinamide adenine dinucleotide <-> D-Fructose 6-phosphate + H+ + Nicotinamide adenine dinucleotide - reduced  (cytosol)
   Genes: WP_029545879.1

17. Mannose-6-phosphate isomerase (MAN6PI), EC 5.3.1.8
   D-Mannose 6-phosphate <-> D-Fructose 6-phosphate  (cytosol)
   Genes: WP_029540593.1 or WP_029541447.1 or WP_029544406.1

18. N-acetylmannosamine 6-phosphate epimerase (AMANAPEr), EC 5.1.3.9
   N-Acetyl-D-mannosamine 6-phosphate <-> N-Acetyl-D-glucosamine 6-phosphate  (cytosol)

19. N-Acetylneuraminate lyase (ACNML), EC 4.1.3.3
   N-Acetylneuraminate -> N-Acetyl-D-mannosamine + Pyruvate  (cytosol)

20. N-acetyl-D-mannosamine kinase (AMANK), EC 2.7.1.60
   N-Acetyl-D-mannosamine + ATP -> N-Acetyl-D-mannosamine 6-phosphate + ADP + H+  (cytosol)

21. L-fucose isomerase (ARABDI), EC 5.3.1.3
   D Arabinose <-> D-Ribulose  (cytosol)
   Genes: WP_029544844.1

22. L-arabinose isomerase (ARAI), EC 5.3.1.4
   L-Arabinose <-> L-Ribulose  (cytosol)
   Genes: WP_029546161.1

23. L-ribulokinase (L-ribulose) (RBK_L1), EC 2.7.1.16
   ATP + L-Ribulose -> ADP + H+ + L-Ribulose 5-phosphate  (cytosol)
   Genes: WP_029546163.1

24. L-ribulose-phosphate 4-epimerase (RBP4E), EC 5.1.3.4
   L-Ribulose 5-phosphate <-> D-Xylulose 5-phosphate  (cytosol)
   Genes: WP_029541537.1

25. L-ascorbate 6-phosphate lactonase (ASCBPL), EC 3.1.1.-
   L-ascorbate-6-phosphate + H2O -> 3-keto-L-gulonate-6-phosphate + H+  (cytosol)
   Genes: WP_029541551.1

26. 3-keto-L-gulonate 6-phosphate decarboxylase (KG6PDC), EC 4.1.1.85
   3-keto-L-gulonate-6-phosphate + H+ -> CO2 + L-Xylulose 5-phosphate  (cytosol)

27. L-xylulose 5-phosphate 3-epimerase (X5PL3E), EC 5.1.3.22
   L-Xylulose 5-phosphate -> L-Ribulose 5-phosphate  (cytosol)
   Genes: WP_029541537.1 or WP_029541542.1

28. 6-phospho-beta-glucosidase (BGLA1)
   H2O + 6pgg c -> D-Glucose 6-phosphate + D-Glucose  (cytosol)
   Genes: WP_029541767.1

29. 3,5-cyclic-nucleotide phosphodiesterase (CDGUNPD)
   H2O + Cyclic diguanosine monophosphate -> H+ + 5-Phosphoguanylyl(3->5)guanosine  (cytosol)
   Genes: WP_029541025.1 or WP_029541468.1 or WP_029545823.1 or WP_051650240.1 or WP_051650284.1 or WP_051650395.1 or WP_080706054.1

30. Deoxyribokinase (DRBK), EC 2.7.1.15
   ATP + Deoxyribose -> 2-Deoxy-D-ribose 5-phosphate + ADP + H+  (cytosol)
   Genes: WP_029543639.1

31. Deoxyribose-phosphate aldolase (DRPA), EC 4.1.2.4
   2-Deoxy-D-ribose 5-phosphate -> Acetaldehyde + Glyceraldehyde 3-phosphate  (cytosol)
   Genes: WP_029540764.1

32. Tagatose-bisphosphate aldolase (TGBPA), EC 4.1.2.40
   D-Tagatose 1,6-biphosphate <-> Dihydroxyacetone phosphate + Glyceraldehyde 3-phosphate  (cytosol)

33. Phosphopentomutase 2 (deoxyribose) (PPM2), EC 5.4.2.7
   2-Deoxy-D-ribose 1-phosphate <-> 2-Deoxy-D-ribose 5-phosphate  (cytosol)
   Genes: WP_029540762.1

34. Beta-fructofuranosidase (FFSD), EC 3.2.1.26
   H2O + Sucrose 6-phosphate -> D-Fructose + D-Glucose 6-phosphate  (cytosol)
   Genes: WP_029545368.1 or WP_029546109.1 or WP_051650305.1

35. Fructose-1-phosphate kinase (FRUK), EC 2.7.1.56
   ATP + D-Fructose 1-phosphate -> ADP + D-Fructose 1,6-bisphosphate + H+  (cytosol)
   Genes: WP_029541653.1

36. D-galactose 1-phosphatase (GAL1PPpp), EC 3.1.3.94
   Alpha-D-Galactose 1-phosphate + H2O -> D-Galactose + Phosphate  (periplasm)
   Genes: WP_029541862.1

37. A-galactosidase (melibiose) (GALS3), EC 3.2.1.22
   H2O + Melibiose -> D-Galactose + D-Glucose  (cytosol)
   Genes: WP_029544198.1

38. Galactokinase (GALKr), EC 2.7.1.6
   ATP + D-Galactose <-> ADP + Alpha-D-Galactose 1-phosphate + H+  (cytosol)
   Genes: WP_029545898.1

39. Galactitol-1-phosphate dehydrogenase (GLTPD), EC 1.1.1.251, 1.1.1.
   Galactitol 1-phosphate + Nicotinamide adenine dinucleotide <-> H+ + Nicotinamide adenine dinucleotide - reduced + D-Tagatose 6-phosphate  (cytosol)
   Genes: WP_029544364.1

40. Phosphofructokinase (PFK_2), EC 2.7.1.56
   ATP + D-Tagatose 6-phosphate -> ADP + H+ + D-Tagatose 1,6-biphosphate  (cytosol)
   Genes: WP_029545716.1

41. Glucuronate isomerase (D-glucuronate) (GUI1), EC 5.3.1.12
   D-Glucuronate <-> D-Fructuronate  (cytosol)
   Genes: WP_029541302.1

42. Glucuronate isomerase (D-galacturonate) (GUI2), EC 5.3.1.12
   D-Galacturonate <-> D-Tagaturonate  (cytosol)
   Genes: WP_029541302.1

43. Ketoinositol reductase (INOSR)
   Myo-Inositol + Nicotinamide adenine dinucleotide phosphate <-> H+ + Nicotinamide adenine dinucleotide phosphate - reduced + 2-Inosose  (cytosol)
   Genes: WP_029545442.1

44. B-galactosidase (LACZ), EC 3.2.1.23
   H2O + Lactose -> D-Galactose + D-Glucose  (cytosol)
   Genes: WP_029544200.1

45. Malate decarboxylating oxidoreductase (decarboxylating) (MALDDH), EC 1.1.1.83
   D-Malate + Nicotinamide adenine dinucleotide -> CO2 + Nicotinamide adenine dinucleotide - reduced + Pyruvate  (cytosol)
   Genes: WP_029542832.1

46. 2-Oxobutanoate formate lyase (OBTFL), EC 2.3.1.54
   2-Oxobutanoate + Coenzyme A -> Formate + Propanoyl-CoA  (cytosol)
   Genes: WP_029544301.1 and WP_072004150.1

47. Pyruvate synthase (POR3b)
   2-Oxobutanoate + Coenzyme A + Ferredoxin (oxidized form 4:2) <-> CO2 + H+ + Propanoyl-CoA + Ferredoxin (reduced form 4:2)  (cytosol)

48. Propanoyl-CoA: succinate CoA-transferase (PPCSCT), EC 2.8.3.1
   Propanoyl-CoA + Succinate -> Propionate (n-C3:0) + Succinyl-CoA  (cytosol)
   Genes: WP_029540666.1

49. Acetate-CoA ligase (ADP-forming) (ACCOAL), EC 6.2.1.13
   ATP + Coenzyme A + Propionate (n-C3:0) -> ADP + Phosphate + Propanoyl-CoA  (cytosol)

50. Methylmalonyl-CoA mutase (MMM)
   Succinyl-CoA -> (S)-Methylmalonyl-CoA  (cytosol)
   Genes: WP_029540792.1

51. Methylmalonyl-CoA decarboxylase (MMCD), EC 4.1.1.9
   H+ + (S)-Methylmalonyl-CoA -> CO2 + Propanoyl-CoA  (cytosol)
   Genes: WP_080705896.1

52. Methylmalonyl-CoA epimerase (MME), EC 5.1.99.1
   (R)-Methylmalonyl-CoA <-> (S)-Methylmalonyl-CoA  (cytosol)
   Genes: WP_029540661.1

53. Methylmalonyl-CoA mutase (MMM2), EC 5.4.99.2
   Succinyl-CoA -> (R)-Methylmalonyl-CoA  (cytosol)
   Genes: WP_029540792.1 or (WP_029540664.1 and WP_029540665.1)

54. Phenylacetate-CoA ligase (PACCOAL), EC 6.2.1.30
   ATP + Coenzyme A + Phenylacetic acid -> AMP + Phenylacetyl-CoA + Diphosphate  (cytosol)
   Genes: WP_029540955.1 or WP_029545149.1

55. Phosphoglycolate phosphatase (PGLYCP), EC 3.1.3.18
   2-Phosphoglycolate + H2O -> Glycolate + Phosphate  (cytosol)
   Genes: WP_029545875.1 or WP_037377230.1 or WP_051650398.1

56. Phosphomannomutase (PMANM), EC 5.4.2.8
   D-Mannose 1-phosphate <-> D-Mannose 6-phosphate  (cytosol)
   Genes: WP_029541355.1 or WP_029541427.1 or WP_029544406.1 or WP_029545220.1

57. Mannose 6-phosphate phosphatase (MN6PP)
   H2O + D-Mannose 6-phosphate -> D-Mannose + Phosphate  (cytosol)
   Genes: WP_029541052.1

58. Hexokinase (D-mannose:ATP) (HEX4), EC 2.7.1.7
   ATP + D-Mannose -> ADP + H+ + D-Mannose 6-phosphate  (cytosol)
   Genes: WP_029540969.1

59. Phosphopentomutase (PPM), EC 5.4.2, 5.4.2.2, 5.4.2.7
   Alpha-D-Ribose 1-phosphate <-> Alpha-D-Ribose 5-phosphate  (cytosol)
   Genes: WP_029540762.1 or WP_029541427.1

60. Ribose 5-phosphate phosphatase (R5PP)
   H2O + Alpha-D-Ribose 5-phosphate -> Phosphate + D-Ribose  (cytosol)
   Genes: WP_029541052.1

61. Ribokinase (RBK), EC 2.7.1.15
   ATP + D-Ribose -> ADP + H+ + Alpha-D-Ribose 5-phosphate  (cytosol)
   Genes: WP_029543639.1 or WP_029544992.1

62. Sucrose hydrolyzing enzyme (SUCR), EC 3.2.1.48
   H2O + Sucrose -> D-Fructose + D-Glucose  (cytosol)
   Genes: WP_029542570.1 or WP_029545368.1 or WP_029546109.1 or WP_051650305.1

63. UDPglucose 4-epimerase (UDPG4E), EC 5.1.3.2
   UDPglucose <-> UDPgalactose  (cytosol)
   Genes: WP_029542452.1 or WP_029544374.1 or WP_029544416.1 or WP_029545897.1

64. Xylose isomerase (XYLI1), EC 5.3.1.5
   D-Xylose <-> D-Xylulose  (cytosol)

65. Xylulokinase (XYLK), EC 2.7.1.17
   ATP + D-Xylulose -> ADP + H+ + D-Xylulose 5-phosphate  (cytosol)
   Genes: WP_029542776.1

66. Amylomaltase (maltotriose) (AMALT1), EC 2.4.1.25
   Maltose + Maltotriose -> D-Glucose + Maltotetraose  (cytosol)
   Genes: WP_029545684.1

67. Amylomaltase (maltotetraose) (AMALT2), EC 2.4.1.25
   Maltose + Maltotetraose -> D-Glucose + Maltopentaose  (cytosol)
   Genes: WP_029545684.1

68. Amylomaltase (maltopentaose) (AMALT3), EC 2.4.1.25
   Maltose + Maltopentaose -> D-Glucose + Maltohexaose  (cytosol)
   Genes: WP_029545684.1

69. Amylomaltase (maltohexaose) (AMALT4), EC 2.4.1.25
   Maltose + Maltohexaose -> D-Glucose + Maltoheptaose  (cytosol)
   Genes: WP_029545684.1

70. Maltodextrin glucosidase (maltoheptaose) (MLTG5), EC 3.2.1.20
   H2O + Maltoheptaose -> D-Glucose + Maltohexaose  (cytosol)
   Genes: WP_029542570.1

71. Maltodextrin glucosidase (maltohexaose) (MLTG4), EC 3.2.1.20
   H2O + Maltohexaose -> D-Glucose + Maltopentaose  (cytosol)
   Genes: WP_029542570.1

72. Maltodextrin glucosidase (maltopentaose) (MLTG3), EC 3.2.1.74
   H2O + Maltopentaose -> D-Glucose + Maltotetraose  (cytosol)
   Genes: WP_029542570.1

73. Maltodextrin glucosidase (maltotetraose) (MLTG2)
   H2O + Maltotetraose -> D-Glucose + Maltotriose  (cytosol)
   Genes: WP_029542570.1

74. Maltodextrin glucosidase (maltotriose) (MLTG1), EC 3.2.1.20
   H2O + Maltotriose -> D-Glucose + Maltose  (cytosol)
   Genes: WP_029542570.1

75. Glycerol-3-phosphatase (G3PT), EC 3.1.3.21
   Glycerol 3-phosphate + H2O -> Glycerol + Phosphate  (cytosol)
   Genes: WP_029541052.1

76. Glycerol kinase (GLYK), EC 2.7.1.30
   ATP + Glycerol -> ADP + Glycerol 3-phosphate + H+  (cytosol)
   Genes: WP_029544063.1

Genes: WP_029541114.1, WP_029542798.1, WP_037377077.1, WP_029541767.1, WP_029540805.1, WP_029546045.1, WP_029545684.1, WP_029544844.1, WP_029546161.1, WP_029541551.1, WP_029541025.1, WP_029541468.1, WP_029545823.1, WP_051650240.1, WP_051650284.1, WP_051650395.1, WP_080706054.1, WP_029545428.1, WP_029543639.1, WP_029540764.1, WP_029541052.1, WP_029545368.1, WP_029546109.1, WP_051650305.1, WP_029541653.1, WP_029543989.1, WP_029541862.1, WP_029545898.1, WP_029544198.1, WP_029544364.1, WP_029544063.1, WP_029542784.1, WP_029541302.1, WP_029540969.1, WP_029545442.1, WP_029544200.1, WP_029545879.1, WP_029542832.1, WP_029540593.1, WP_029541447.1, WP_029544406.1, WP_029542570.1, WP_080705896.1, WP_029540661.1, WP_029540792.1, WP_029540664.1, WP_029540665.1, WP_029544301.1, WP_072004150.1, WP_029540955.1, WP_029545149.1, WP_029545716.1, WP_029545875.1, WP_037377230.1, WP_051650398.1, WP_029540926.1, WP_029541427.1, WP_029545220.1, WP_029541355.1, WP_029540666.1, WP_029540762.1, WP_029544992.1, WP_029546163.1, WP_029541537.1, WP_029543643.1, WP_029542452.1, WP_029544374.1, WP_029544416.1, WP_029545897.1, WP_029541542.1, WP_029542776.1